# Porphyrin metabolism - Pseudomonas simiae PICF7
KEGG pathway pff00860
Organism: Pseudomonas simiae PICF7 (Prokaryotes > Bacteria > other Gammaproteobacteria > Pseudomonas)
Projected from a reference pathway through KEGG orthologs, so not all of it need apply to this organism.
Class: Metabolism > Metabolism of cofactors and vitamins

Porphyrins are a group of chemical compounds with the backbone ring structure consisting of four linked pyrrole units. Metal complexes of porphyrins, as well as those of corrinoids with the one-carbon shorter ring structure, play important biological roles. They include iron-containing heme, magnesium-containing chlorophyll, nickel-containing coenzyme F430 and cobalt-containing cobamide (such as vitamin B12 coenzyme) as shown in this map.

## Heme biosynthesis, plants and bacteria, glutamate => heme (module M00121, complete in this genome)
Step 1: L-Glutamate => L-Glutamyl-tRNA(Glu). tRNA(Glu) + L-Glutamate + ATP <=> L-Glutamyl-tRNA(Glu) + Diphosphate + AMP (R05578, EC 6.1.1.17). Catalysed by glutamyl-tRNA synthetase: PFLUOLIPICF717670.
Step 2: L-Glutamyl-tRNA(Glu) => (S)-4-Amino-5-oxopentanoate. L-Glutamyl-tRNA(Glu) + NADPH + H+ <=> (S)-4-Amino-5-oxopentanoate + tRNA(Glu) + NADP+ (R04109, EC 1.2.1.70). Catalysed by glutamyl-tRNA reductase: PFLUOLIPICF704640.
Step 3: (S)-4-Amino-5-oxopentanoate => 5-Aminolevulinate. 5-Aminolevulinate <=> (S)-4-Amino-5-oxopentanoate (R02272, EC 5.4.3.8). Catalysed by glutamate-1-semialdehyde 2,1-aminomutase: PFLUOLIPICF711865.
Step 4: 5-Aminolevulinate => Porphobilinogen. 2 5-Aminolevulinate <=> Porphobilinogen + 2 H2O (R00036, EC 4.2.1.24). Catalysed by porphobilinogen synthase: PFLUOLIPICF709345, PFLUOLIPICF726865.
Step 5: Porphobilinogen => Hydroxymethylbilane. 4 Porphobilinogen + H2O <=> Hydroxymethylbilane + 4 Ammonia (R00084, EC 2.5.1.61). Catalysed by hydroxymethylbilane synthase: PFLUOLIPICF709260.
Step 6: Hydroxymethylbilane => Uroporphyrinogen III. Hydroxymethylbilane <=> Uroporphyrinogen III + H2O (R03165, EC 4.2.1.75). Catalysed by uroporphyrinogen-III synthase: PFLUOLIPICF709265.
Step 7: Uroporphyrinogen III => Coproporphyrinogen III. Uroporphyrinogen III <=> Coproporphyrinogen III + 4 CO2 (R03197, EC 4.1.1.37). Catalysed by uroporphyrinogen decarboxylase: hemE (PFLUOLIPICF706230).
Step 8: Coproporphyrinogen III => Protoporphyrinogen IX. Coproporphyrinogen III + Oxygen <=> Protoporphyrinogen IX + 2 CO2 + 2 H2O (R03220, EC 1.3.3.3). Catalysed by coproporphyrinogen III oxidase: PFLUOLIPICF708125. Alternatively: Coproporphyrinogen III + 2 S-Adenosyl-L-methionine <=> Protoporphyrinogen IX + 2 CO2 + 2 L-Methionine + 2 5'-Deoxyadenosine (R06895, EC 1.3.98.3). Catalysed by oxygen-independent coproporphyrinogen III oxidase: PFLUOLIPICF715785.
Step 9: Protoporphyrinogen IX => Protoporphyrin. Protoporphyrinogen IX + 3 Acceptor <=> Protoporphyrin + 3 Reduced acceptor (R12605, EC 1.3.99.-). Catalysed by protoporphyrinogen IX oxidase: PFLUOLIPICF711125.
Step 10: Protoporphyrin => Heme. Protoporphyrin + Fe2+ <=> Heme + 2 H+ (R00310, EC 4.98.1.1). Catalysed by protoporphyrin/coproporphyrin ferrochelatase: PFLUOLIPICF704545.

## Cobalamin biosynthesis, cobyrinate a,c-diamide => cobalamin (module M00122, complete in this genome)
Step 1: Cob(II)yrinate a,c diamide => Adenosyl cobyrinate a,c diamide. 2 ATP + 2 Cob(II)yrinate a,c diamide + [Reduced NADPH---hemoprotein reductase] <=> 2 Triphosphate + 2 Adenosyl cobyrinate a,c diamide + [Oxidized NADPH---hemoprotein reductase] (R12184, EC 2.5.1.17). Catalysed by cob(I)alamin adenosyltransferase: PFLUOLIPICF714025; cob(I)alamin adenosyltransferase: PFLUOLIPICF716270.
Step 2: Adenosyl cobyrinate a,c diamide => Adenosyl cobyrinate hexaamide. Adenosyl cobyrinate a,c diamide + 4 L-Glutamine + 4 ATP + 4 H2O <=> Adenosyl cobyrinate hexaamide + 4 L-Glutamate + 4 Orthophosphate + 4 ADP (R05225, EC 6.3.5.10). Catalysed by adenosylcobyric acid synthase: PFLUOLIPICF716295.
Step 3: Adenosyl cobyrinate hexaamide => Adenosyl cobinamide. ATP + Adenosyl cobyrinate hexaamide + (R)-1-Aminopropan-2-ol <=> ADP + Orthophosphate + Adenosyl cobinamide (R07302, EC 6.3.1.10). Catalysed by cobalamin biosynthesis protein CobC: PFLUOLIPICF716290; adenosylcobinamide-phosphate synthase: PFLUOLIPICF716285.
Step 4: Adenosyl cobinamide => Adenosyl cobinamide phosphate. Adenosyl cobinamide + ATP <=> Adenosyl cobinamide phosphate + ADP (R05221, EC 2.7.1.156). Catalysed by adenosylcobinamide kinase / adenosylcobinamide-phosphate guanylyltransferase: PFLUOLIPICF716300. Alternatively: Adenosyl cobinamide + GTP <=> Adenosyl cobinamide phosphate + GDP (R06558, EC 2.7.1.156). Catalysed by adenosylcobinamide kinase / adenosylcobinamide-phosphate guanylyltransferase: PFLUOLIPICF716300.
- Alternative to steps 3-4: Adenosyl cobyrinate hexaamide => Adenosyl cobinamide phosphate. Adenosyl cobyrinate hexaamide + D-1-Aminopropan-2-ol O-phosphate + ATP <=> Adenosyl cobinamide phosphate + ADP + Orthophosphate (R06529, EC 6.3.1.10). Catalysed by cobalamin biosynthesis protein CobC: PFLUOLIPICF716290; adenosylcobinamide-phosphate synthase: PFLUOLIPICF716285.
Step 5: Adenosyl cobinamide phosphate => Adenosine-GDP-cobinamide. Adenosyl cobinamide phosphate + GTP <=> Adenosine-GDP-cobinamide + Diphosphate (R05222, EC 2.7.7.62). Catalysed by adenosylcobinamide kinase / adenosylcobinamide-phosphate guanylyltransferase: PFLUOLIPICF716300.
Step 6: New starting compound: Dimethylbenzimidazole => N1-(5-Phospho-alpha-D-ribosyl)-5,6-dimethylbenzimidazole. Nicotinate D-ribonucleotide + Dimethylbenzimidazole <=> Nicotinate + N1-(5-Phospho-alpha-D-ribosyl)-5,6-dimethylbenzimidazole + H+ (R04148, EC 2.4.2.21). Catalysed by nicotinate-nucleotide--dimethylbenzimidazole phosphoribosyltransferase: PFLUOLIPICF716305.
Step 7: N1-(5-Phospho-alpha-D-ribosyl)-5,6-dimethylbenzimidazole => alpha-Ribazole. N1-(5-Phospho-alpha-D-ribosyl)-5,6-dimethylbenzimidazole + H2O <=> alpha-Ribazole + Orthophosphate (R04594, EC 3.1.3.73). Catalysed by alpha-ribazole phosphatase: PFLUOLIPICF716310.
Step 8: Adenosine-GDP-cobinamide + alpha-Ribazole => Cobamide coenzyme. Cobamide coenzyme + GMP <=> Adenosine-GDP-cobinamide + alpha-Ribazole (R05223, EC 2.7.8.26). Catalysed by adenosylcobinamide-GDP ribazoletransferase: PFLUOLIPICF716315.

## Siroheme biosynthesis, glutamyl-tRNA => siroheme (module M00846, complete in this genome)
Step 1: L-Glutamyl-tRNA(Glu) => (S)-4-Amino-5-oxopentanoate. Reaction R04109 (PFLUOLIPICF704640), as in step 2 of module M00121.
Step 2: (S)-4-Amino-5-oxopentanoate => 5-Aminolevulinate. Reaction R02272 (PFLUOLIPICF711865), as in step 3 of module M00121.
Step 3: 5-Aminolevulinate => Porphobilinogen. Reaction R00036 (PFLUOLIPICF709345, PFLUOLIPICF726865), as in step 4 of module M00121.
Step 4: Porphobilinogen => Hydroxymethylbilane. Reaction R00084 (PFLUOLIPICF709260), as in step 5 of module M00121.
Step 5: Hydroxymethylbilane => Uroporphyrinogen III. Reaction R03165 (PFLUOLIPICF709265), as in step 6 of module M00121.
Step 6: Uroporphyrinogen III => Precorrin 2. 2 S-Adenosyl-L-methionine + Uroporphyrinogen III <=> 2 S-Adenosyl-L-homocysteine + Precorrin 2 (R03194, EC 2.1.1.107). Catalysed by uroporphyrin-III C-methyltransferase / precorrin-2 dehydrogenase / sirohydrochlorin ferrochelatase: PFLUOLIPICF720150; uroporphyrin-III C-methyltransferase: PFLUOLIPICF715575; uroporphyrin-III C-methyltransferase: PFLUOLIPICF709270.
Step 7: Precorrin 2 => Sirohydrochlorin. Precorrin 2 + NAD+ <=> Sirohydrochlorin + NADH + H+ (R03947, EC 1.3.1.76). Catalysed by uroporphyrin-III C-methyltransferase / precorrin-2 dehydrogenase / sirohydrochlorin ferrochelatase: PFLUOLIPICF720150.
Step 8: Sirohydrochlorin => Siroheme. Siroheme + 2 H+ <=> Fe2+ + Sirohydrochlorin (R02864, EC 4.99.1.4). Catalysed by uroporphyrin-III C-methyltransferase / precorrin-2 dehydrogenase / sirohydrochlorin ferrochelatase: PFLUOLIPICF720150.

## Cobalamin biosynthesis, aerobic, uroporphyrinogen III => precorrin 2 => cobyrinate a,c-diamide (module M00925, partly present)
Step 1: Uroporphyrinogen III => Precorrin 2. Reaction R03194 (PFLUOLIPICF720150, PFLUOLIPICF715575, PFLUOLIPICF709270), as in step 6 of module M00846.
Step 2: Precorrin 2 => Precorrin 3A. S-Adenosyl-L-methionine + Precorrin 2 <=> S-Adenosyl-L-homocysteine + Precorrin 3A + H+ (R03948, EC 2.1.1.130). Catalysed by precorrin-2/cobalt-factor-2 C20-methyltransferase: PFLUOLIPICF705340.
Step 3: Precorrin 3A => Precorrin 3B. Precorrin 3A + Oxygen + NADH + H+ <=> Precorrin 3B + NAD+ + H2O (R05217, EC 1.14.13.83). Catalysed by precorrin-3B synthase: PFLUOLIPICF705350.
Step 4: Precorrin 3B => Precorrin 4. S-Adenosyl-L-methionine + Precorrin 3B <=> S-Adenosyl-L-homocysteine + Precorrin 4 (R05180, EC 2.1.1.131). Catalysed by cobalt-precorrin 5A hydrolase / cobalt-factor III methyltransferase / precorrin-3B C17-methyltransferase: PFLUOLIPICF705335.
Step 5: Precorrin 4 => Precorrin 5. S-Adenosyl-L-methionine + Precorrin 4 <=> S-Adenosyl-L-homocysteine + Precorrin 5 (R05181, EC 2.1.1.133). Catalysed by precorrin-4/cobalt-precorrin-4 C11-methyltransferase: PFLUOLIPICF725065.
Step 6: Precorrin 5 => Precorrin 6X. Precorrin 6X + Acetate + S-Adenosyl-L-homocysteine <=> Precorrin 5 + S-Adenosyl-L-methionine + H2O (R05219, EC 2.1.1.152). Catalysed by precorrin-6A synthase: PFLUOLIPICF725990.
Step 7: Precorrin 6X => Precorrin 6Y. Precorrin 6Y + NADP+ <=> Precorrin 6X + NADPH + H+ (R05150, EC 1.3.1.54). Catalysed by precorrin-6A/cobalt-precorrin-6A reductase: PFLUOLIPICF705360.
Step 8: Precorrin 6Y => Precorrin 8X. 2 S-Adenosyl-L-methionine + Precorrin 6Y <=> 2 S-Adenosyl-L-homocysteine + Precorrin 8X + CO2 (R05149, EC 2.1.1.132). Catalysed by precorrin-6B C5,15-methyltransferase / cobalt-precorrin-6B C5,C15-methyltransferase: PFLUOLIPICF705355.
Step 9: Precorrin 8X <=> Hydrogenobyrinate (R05177, EC 5.4.99.61). Catalysed by precorrin-8X/cobalt-precorrin-8 methylmutase: cobH (PFLUOLIPICF705345).
Step 10: Hydrogenobyrinate => Hydrogenobyrinate a,c diamide. Hydrogenobyrinate + 2 L-Glutamine + 2 ATP + 2 H2O <=> Hydrogenobyrinate a,c diamide + 2 Orthophosphate + 2 L-Glutamate + 2 ADP (R05224, EC 6.3.5.9). Catalysed by cobyrinic acid a,c-diamide synthase: PFLUOLIPICF716275.
Step 11: Hydrogenobyrinate a,c diamide => Cob(II)yrinate a,c diamide. Hydrogenobyrinate a,c diamide + Cobalt ion + ATP + H2O <=> Cob(II)yrinate a,c diamide + Orthophosphate + ADP + H+ (R05227, EC 6.6.1.2). Catalysed by cobaltochelatase CobN: PFLUOLIPICF725040.

## Cobalamin biosynthesis, anaerobic, uroporphyrinogen III => sirohydrochlorin => cobyrinate a,c-diamide (module M00924, partly present)
Step 1: Uroporphyrinogen III => Precorrin 2. Reaction R03194 (PFLUOLIPICF720150, PFLUOLIPICF715575, PFLUOLIPICF709270), as in step 6 of module M00846.
Step 2: Precorrin 2 => Sirohydrochlorin. Reaction R03947 (PFLUOLIPICF720150), as in step 7 of module M00846.
Step 3: Sirohydrochlorin => Cobalt-sirohydrochlorin. Reaction R05807. No gene is listed for this step.
Step 4: Cobalt-sirohydrochlorin => Cobalt-factor III. Cobalt-sirohydrochlorin + S-Adenosyl-L-methionine <=> Cobalt-factor III + S-Adenosyl-L-homocysteine (R05808, EC 2.1.1.151). Catalysed by precorrin-2/cobalt-factor-2 C20-methyltransferase: PFLUOLIPICF705340.
Step 5: Cobalt-factor III => Cobalt-precorrin 4. S-Adenosyl-L-methionine + Cobalt-factor III + Reduced acceptor <=> S-Adenosyl-L-homocysteine + Cobalt-precorrin 4 + Acceptor (R11580, EC 2.1.1.272). Catalysed by cobalt-precorrin 5A hydrolase / cobalt-factor III methyltransferase / precorrin-3B C17-methyltransferase: PFLUOLIPICF705335.
Step 6: Cobalt-precorrin 4 => Cobalt-precorrin 5A. Cobalt-precorrin 4 + S-Adenosyl-L-methionine <=> Cobalt-precorrin 5A + S-Adenosyl-L-homocysteine (R05810, EC 2.1.1.271). Catalysed by precorrin-4/cobalt-precorrin-4 C11-methyltransferase: PFLUOLIPICF725065.
Step 7: Cobalt-precorrin 5A => Cobalt-precorrin 5B. Cobalt-precorrin 5A + H2O <=> Cobalt-precorrin 5B + Acetaldehyde (R07772, EC 3.7.1.12). Catalysed by cobalt-precorrin 5A hydrolase: PFLUOLIPICF725060; cobalt-precorrin 5A hydrolase / cobalt-factor III methyltransferase / precorrin-3B C17-methyltransferase: PFLUOLIPICF705335.
Step 8: Cobalt-precorrin 5B => Cobalt-precorrin 6. Reaction R07773. No gene is listed for this step.
Step 9: Cobalt-precorrin 6 => Cobalt-dihydro-precorrin 6. Cobalt-precorrin 6 + NADH + H+ <=> Cobalt-dihydro-precorrin 6 + NAD+ (R05812, EC 1.3.1.106). Catalysed by precorrin-6A/cobalt-precorrin-6A reductase: PFLUOLIPICF705360.
Step 10: Cobalt-dihydro-precorrin 6 => Cobalt-precorrin 7. Cobalt-dihydro-precorrin 6 + S-Adenosyl-L-methionine <=> Cobalt-precorrin 7 + S-Adenosyl-L-homocysteine + CO2 (R07774, EC 2.1.1.196). Catalysed by precorrin-6B C5,15-methyltransferase / cobalt-precorrin-6B C5,C15-methyltransferase: PFLUOLIPICF705355.
Step 11: Cobalt-precorrin 7 => Cobalt-precorrin 8. Cobalt-precorrin 7 + S-Adenosyl-L-methionine <=> Cobalt-precorrin 8 + S-Adenosyl-L-homocysteine (R07775, EC 2.1.1.289). Catalysed by precorrin-6B C5,15-methyltransferase / cobalt-precorrin-6B C5,C15-methyltransferase: PFLUOLIPICF705355.
Step 12: Cobalt-precorrin 8 <=> Cobyrinate (R05814, EC 5.4.99.60). Catalysed by precorrin-8X/cobalt-precorrin-8 methylmutase: cobH.
Step 13: Cobyrinate => Cob(II)yrinate a,c diamide. Cobyrinate + 2 L-Glutamine + 2 ATP + 2 H2O <=> Cob(II)yrinate a,c diamide + 2 L-Glutamate + 2 ADP + 2 Orthophosphate (R05815, EC 6.3.5.11). Catalysed by cobyrinic acid a,c-diamide synthase: PFLUOLIPICF716275.

## Further reactions
- Coproporphyrin III => Fe-coproporphyrin III. Fe-coproporphyrin III + 2 H+ <=> Coproporphyrin III + Fe2+ (R11329, EC 4.99.1.9). Catalysed by protoporphyrin/coproporphyrin ferrochelatase: PFLUOLIPICF704545.
- Cob(I)yrinate a,c diamide => Adenosyl cobyrinate a,c diamide. Cob(I)yrinate a,c diamide + ATP <=> Adenosyl cobyrinate a,c diamide + Triphosphate (R05220, EC 2.5.1.17). Catalysed by cob(I)alamin adenosyltransferase: PFLUOLIPICF714025; cob(I)alamin adenosyltransferase: PFLUOLIPICF716270.
- Uroporphyrinogen I => Coproporphyrinogen I. Uroporphyrinogen I <=> Coproporphyrinogen I + 4 CO2 (R04972, EC 4.1.1.37). Catalysed by uroporphyrinogen decarboxylase: hemE.
- Protoporphyrin => Magnesium protoporphyrin. ATP + Protoporphyrin + Magnesium cation + H2O <=> ADP + Orthophosphate + Magnesium protoporphyrin + 2 H+ (R03877, EC 6.6.1.1). Catalysed by magnesium chelatase subunit I: PFLUOLIPICF725035.
- Fe2+ => Fe3+. Oxygen + 4 Fe2+ + 4 H+ <=> 4 Fe3+ + 2 H2O (R00078, EC 1.16.3.1). Catalysed by bacterioferritin: PFLUOLIPICF711415, PFLUOLIPICF705515, PFLUOLIPICF702620.
- Heme => Heme O. Heme + H2O + trans,trans-Farnesyl diphosphate <=> Heme O + Diphosphate (R07411, EC 2.5.1.141). Catalysed by heme o synthase: PFLUOLIPICF707910, PFLUOLIPICF713105, PFLUOLIPICF723865.
- Heme O => Heme A. Heme O + H2O + 2 Acceptor <=> Heme A + 2 Reduced acceptor (R07412, EC 1.17.99.9). Catalysed by heme a synthase: PFLUOLIPICF707915.
- Heme => Biliverdin-IX-delta + Fe2+. Heme + 3 Reduced acceptor + 3 Oxygen <=> Biliverdin-IX-delta + CO + Fe2+ + 3 Acceptor + 3 H2O (R11816, EC 1.14.99.58). Catalysed by heme oxygenase (biliverdin-IX-beta and delta-forming): PFLUOLIPICF713755; heme oxygenase (biliverdin-IX-beta and delta-forming): PFLUOLIPICF713670.
- Heme => Biliverdin-IX-beta + Fe2+. Heme + 3 Reduced acceptor + 3 Oxygen <=> Biliverdin-IX-beta + CO + Fe2+ + 3 Acceptor + 3 H2O (R11817, EC 1.14.99.58). Catalysed by heme oxygenase (biliverdin-IX-beta and delta-forming): PFLUOLIPICF713755; heme oxygenase (biliverdin-IX-beta and delta-forming): PFLUOLIPICF713670.
- Cob(I)alamin => Cobamide coenzyme. ATP + Cob(I)alamin <=> Triphosphate + Cobamide coenzyme (R01492, EC 2.5.1.17). Catalysed by cob(I)alamin adenosyltransferase: PFLUOLIPICF714025; cob(I)alamin adenosyltransferase: PFLUOLIPICF716270.
- Cobinamide => Adenosyl cobinamide. ATP + Cobinamide <=> Triphosphate + Adenosyl cobinamide (R07268, EC 2.5.1.17). Catalysed by cob(I)alamin adenosyltransferase: PFLUOLIPICF714025; cob(I)alamin adenosyltransferase: PFLUOLIPICF716270.

## Compounds on the reference map, across all species
L-Glutamate; Heme; Glycine; L-Threonine; Cobamide coenzyme; 5-Aminolevulinate; Bilirubin; Biliverdin; Cytochrome c; Cob(II)alamin; Siroheme; Cob(I)alamin; Porphobilinogen; Aquacob(III)alamin; Hydroxymethylbilane; Uroporphyrinogen III; Protoporphyrinogen IX; Hemoglobin; Chlorophyllide; Protoporphyrin; Precorrin 2; Uroporphyrin III; 4,5-Dioxopentanoate; Cyanocobalamin; Protochlorophyllide; L-Glutamyl-tRNA(Glu); Transferrin[Fe(II)]2; Dimethylbenzimidazole; Transferrin[Fe(III)]2; (R)-1-Aminopropan-2-ol; Coproporphyrinogen III; Aminoimidazole ribotide; Magnesium protoporphyrin; (S)-4-Amino-5-oxopentanoate; D-1-Aminopropan-2-ol O-phosphate; Magnesium protoporphyrin monomethyl ester; N1-(5-Phospho-alpha-D-ribosyl)-5,6-dimethylbenzimidazole; Chlorophyll a; Chlorophyll b; Uroporphyrinogen I; Uroporphyrin I; Coproporphyrinogen I; Coproporphyrin I; Coproporphyrin III; Precorrin 3A; Cobyrinate; Cobinamide; alpha-Ribazole; Coenzyme F430; Sirohydrochlorin; Apoferritin; Apotransferrin; Oxyhemoglobin; Myoglobin; Cytochrome a; Catalase; Peroxidase; (3Z)-Phycocyanobilin; Bilirubin beta-diglucuronide; L-Urobilinogen; I-Urobilinogen; D-Urobilinogen; L-Urobilin; Urobilin; D-Urobilin; Pheophytin a; Bacteriopheophytin; (3Z)-Phycoerythrobilin; (3Z)-Phytochromobilin; Precorrin 6Y; Precorrin 6X; Hydrogenobyrinate; Precorrin 3B; Precorrin 4; Precorrin 8X; Precorrin 5; Hydrogenobyrinate a,c diamide; Cob(II)yrinate a,c diamide; Cob(I)yrinate a,c diamide; Adenosyl cobyrinate a,c diamide; Adenosyl cobyrinate hexaamide; Adenosyl cobinamide; Adenosyl cobinamide phosphate; Adenosine-GDP-cobinamide; Bacteriochlorophyll a; Bacteriochlorophyll b; Cobalt-sirohydrochlorin; Cobalt-precorrin 4; Cobalt-precorrin 6; Cobalt-dihydro-precorrin 6; Cobalt-precorrin 8; 15,16-Dihydrobiliverdin; 13(1)-Hydroxy-magnesium-protoporphyrin IX 13-monomethyl ester; 13(1)-Oxo-magnesium-protoporphyrin IX 13-monomethyl ester; Divinylprotochlorophyllide; Divinyl chlorophyllide a; Divinylchlorophyll a; Zn-Bacteriochlorophyll a; L-Threonine O-3-phosphate; Fe2+; Fe3+; Heme A; Heme O; Cobalt-precorrin 5A; Cobalt-precorrin 5B; Cobalt-precorrin 7; 7(1)-Hydroxychlorophyllide a; Chlorophyllide b; Cobalt-factor III; Pheophorbide a; Red chlorophyll catabolite; Pyropheophorbide a; Primary fluorescent chlorophyll catabolite; 7(1)-Hydroxychlorophyll a; 3-Vinylbacteriochlorophyllide a; 3-Hydroxyethylbacteriochlorophyllide a; 3-Hydroxyethylchlorophyllide a; Bacteriochlorophyllide a; Bacteriochlorophyllide b; 8-Ethyl-12-methyl-3-vinylbacteriochlorophyllide d; Bacteriochlorophyllide d; Bacteriochlorophyllide c; Bacteriochlorophyll d; Bacteriochlorophyll c; Ferritin; 5-Oxo-delta-bilirubin; Geranylgeranyl bacteriochlorophyllide a; Fe-coproporphyrin III; 8,12-Diethyl-3-vinylbacteriochlorophyllide d; 12-Ethyl-8-propyl-3-vinylbacteriochlorophyllide d; 12-Ethyl-8-isobutyl-3-vinylbacteriochlorophyllide d; 8-Ethyl-12-methylbacteriochlorophyllide d; 8,12-Diethylbacteriochlorophyllide d; 12-Ethyl-8-propylbacteriochlorophyllide d; 12-Ethyl-8-isobutylbacteriochlorophyllide d; Geranylgeranyl bacteriochlorophyllide b; Nickel-sirohydrochlorin; Nickel-sirohydrochlorin a,c-diamide; 15,17(3)-Seco-F430-17(3)-acid; Bacteriochlorophyllide e; Biliverdin-IX-delta; Biliverdin-IX-beta; 5-Hydroxybenzimidazole; 12,18-Didecarboxysiroheme; Dihydro-heme d1; Heme d1; 5-Methoxybenzimidazole; 5-Methoxy-6-methylbenzimidazole

## Modules complete in this genome
- Heme biosynthesis, plants and bacteria, glutamate => heme (M00121)
- Cobalamin biosynthesis, cobyrinate a,c-diamide => cobalamin (M00122)
- Siroheme biosynthesis, glutamyl-tRNA => siroheme (M00846)

## Related pathways
- Purine metabolism; Alanine, aspartate and glutamate metabolism; Glycine, serine and threonine metabolism; Riboflavin metabolism
